BPE_RA12 (Devlin-Moyer/macaw): Histidine metabolism
Organism: an organism or community that the file does not name
10 reactions and 14 genes.

reaction | equation | compartment | EC | gene rule | PMID
R01071: 1-(5-phospho-D-ribosyl)-ATP:diphosphate phospho-alpha-D-ribosyl-transferase | Diphosphate + 1-(5-Phospho-D-ribosyl)-ATP <=> ATP + 5-Phospho-alpha-D-ribose 1-diphosphate | system | 2.4.2.17 | BP3767 or BP2189 | -
R03012: L-Histidinol:NAD+ oxidoreductase | NAD+ + L-Histidinol <=> NADH + H+ + L-Histidinal | system | 1.1.1.23 | BP3768 | -
R01163: L-histidinal:NAD+ oxidoreductase | H2O + NAD+ + L-Histidinal <=> NADH + H+ + L-Histidine | system | 1.1.1.23 | BP3768 | -
R03243: 5-Amino-2-oxopentanoate:2-oxoglutarate aminotransferase | 2-Oxoglutarate + L-Histidinol phosphate <=> L-Glutamate + 3-(Imidazol-4-yl)-2-oxopropyl phosphate | system | 2.6.1.9 | BP2194 or BP3769 | -
R04558: Imidazole-glycerol-3-phosphate synthase | L-Glutamine + N-(5'-Phospho-D-1'-ribulosylformimino)-5-amino-1-(5''-phospho-D-ribosyl)-4-imidazolecarboxamide <=> L-Glutamate + D-erythro-1-(Imidazol-4-yl)glycerol 3-phosphate + 1-(5'-Phosphoribosyl)-5-amino-4-imidazolecarboxamide | system | 2.4.2.-, 4.1.3.- | BP3773 or BP3771 | -
R03457: D-erythro-1-(Imidazol-4-yl)glycerol 3-phosphate hydro-lyase | D-erythro-1-(Imidazol-4-yl)glycerol 3-phosphate <=> H2O + 3-(Imidazol-4-yl)-2-oxopropyl phosphate | system | 4.2.1.19 | BP3770 | -
R04035: Phosphoribosyl-ATP pyrophosphohydrolase | H2O + 1-(5-Phospho-D-ribosyl)-ATP <=> Diphosphate + Phosphoribosyl-AMP | system | 3.6.1.31 | BP3775 | -
R04037: 1-(5-phospho-D-ribosyl)-AMP 1,6-hydrolase | H2O + Phosphoribosyl-AMP <=> 5-(5-Phospho-D-ribosylaminoformimino)-1-(5-phosphoribosyl)-imidazole-4-carboxamide | system | 3.5.4.19 | BP3774 | -
R04640: N-(5'-phospho-D-ribosylformimino)-5-amino-1- (5''-phospho-D-ribosyl)-4-imidazolecarboxamide ketol-isomerase; | 5-(5-Phospho-D-ribosylaminoformimino)-1-(5-phosphoribosyl)-imidazole-4-carboxamide <=> N-(5'-Phospho-D-1'-ribulosylformimino)-5-amino-1-(5''-phospho-D-ribosyl)-4-imidazolecarboxamide | system | 5.3.1.16 | BP3772 | -
R04065: Imidazole acetaldehyde:NAD+ oxidoreductase | H2O + NAD+ + Imidazole-4-acetaldehyde => NADH + H+ + Imidazole-4-acetate | system | 1.2.1.3 | BP0207 or BP0360 or BP0465 | -

Genes: BP3767, BP2189, BP3768, BP2194, BP3769, BP3770, BP3775, BP3774, BP0207, BP0360, BP0465, BP3773, BP3771, BP3772